One subsystem of Lactobacillus casei UCD174 (Tjmoutinho/Lactobacillus), a genome-scale metabolic model of Lacticaseibacillus casei UCD174: 11 reactions and 8 genes.
The model file names no subsystems; reactions are grouped by the subsystem or pathway that their identifiers have in BiGG, VMH, KEGG or MetaCyc, so a group may be only a fragment of its pathway.

reaction | equation | compartment | EC | gene rule | PMID
5-methyltetrahydrofolate:NADP+ oxidoreductase | NADP + 5-Methyltetrahydrofolate <=> NADPH + H+ + 5-10-Methylenetetrahydrofolate | cytosol | 1.5.1.20 | 1051659_._3_._peg_._642 | -
5,10-methylenetetrahydrofolate:NADP+ oxidoreductase | NADP + 5-10-Methylenetetrahydrofolate <=> NADPH + 5-10-Methenyltetrahydrofolate | cytosol | 1.5.1.5 | 1051659_._3_._peg_._1789 and 1051659_._3_._peg_._1789 | -
5,10-Methenyltetrahydrofolate 5-hydrolase(decyclizing) | H2O + 5-10-Methenyltetrahydrofolate <=> H+ + 10-Formyltetrahydrofolate | cytosol | 3.5.4.9 | 1051659_._3_._peg_._1605 or (1051659_._3_._peg_._1789 and 1051659_._3_._peg_._1789) | -
Formate:tetrahydrofolate ligase (ADP-forming) | ATP + Formate + Tetrahydrofolate <=> ADP + Phosphate + 10-Formyltetrahydrofolate | cytosol | 6.3.4.3 | 1051659_._3_._peg_._1605 | -
rxn03005 | 2 H+ + Tetrahydrofolate + N-Formyl-GAR <=> H2O + 5-10-Methenyltetrahydrofolate + GAR | cytosol | 2.1.2.2 | 1051659_._3_._peg_._1912 or 1051659_._3_._peg_._1913 | -
S-Aminomethyldihydrolipoylprotein:(6S)-tetrahydrofolate aminomethyltransferase (ammonia-forming) | H2O + 5-10-Methenyltetrahydrofolate <=> H+ + 5-Formyltetrahydrofolate | cytosol | 2.1.2.10 | 1051659_._3_._peg_._1912 or 1051659_._3_._peg_._1913 | -
5-Formyltetrahydrofolate:L-glutamate N-formiminotransferase | L-Glutamate + 5-Formyltetrahydrofolate <=> H+ + Tetrahydrofolate + N-Formyl-L-glutamate | cytosol | 2.1.2.5 | 1051659_._3_._peg_._1774 | -
5,6,7,8-Tetrahydrofolate:NADP+ oxidoreductase | NADP + Tetrahydrofolate <=> NADPH + H+ + Dihydrofolate | cytosol | 1.5.1.3 | 1051659_._3_._peg_._1472 | -
Dihydrofolate:NADP+ oxidoreductase | NADP + Dihydrofolate <=> NADPH + H+ + Folate | cytosol | 1.5.1.3 | 1051659_._3_._peg_._1472 | -
5-Formyltetrahydrofolate cyclo-ligase (ADP-forming) | ATP + 5-Formyltetrahydrofolate => ADP + Phosphate + 5-10-Methenyltetrahydrofolate | cytosol | 6.3.3.2 | 1051659_._3_._peg_._780 | -
5-methyltetrahydrofolate:NAD+ oxidoreductase | NAD + 5-Methyltetrahydrofolate <=> NADH + H+ + 5-10-Methylenetetrahydrofolate | cytosol | 1.5.1.20 | 1051659_._3_._peg_._642 | -

Genes: 1051659_._3_._peg_._642, 1051659_._3_._peg_._1789, 1051659_._3_._peg_._1774, 1051659_._3_._peg_._1605, 1051659_._3_._peg_._780, 1051659_._3_._peg_._1912, 1051659_._3_._peg_._1913, 1051659_._3_._peg_._1472

Subsystem: One carbon pool by folate